One subsystem of AGORA2 Escherichia coli O111 H8 str CVM9602, a genome-scale metabolic model of Escherichia coli O111 H8 str CVM9602, version 2.01: 18 reactions and 8 genes.

1. Hydrolysis of L-alanyl-L-aspartate, EC 3.4.11.23
   L-alanyl-L-aspartate + Water <-> L-alanine + L-aspartate  (cytosol)
   Genes: BC49_RS23685 or BC49_RS18850 or BC49_RS03455 or BC49_RS17455 or BC49_RS07535 or BC49_RS16935 or BC49_RS14050 or (BC49_RS04965 or BC49_RS16935)

2. Hydrolysis of L-alanyl-L-glutamine, EC 3.4.11.23
   L-alanyl-L-glutamine + Water <-> L-alanine + L-glutamine  (cytosol)
   Genes: BC49_RS23685 or BC49_RS18850 or BC49_RS03455 or BC49_RS17455 or BC49_RS07535 or BC49_RS16935 or BC49_RS14050 or (BC49_RS16935 or BC49_RS04965)

3. Hydrolysis of L-alanyl-L-glutamate, EC 3.4.11.23
   L-alanyl-L-glutamate + Water <-> L-alanine + L-glutamate  (cytosol)
   Genes: BC49_RS23685 or BC49_RS18850 or BC49_RS03455 or BC49_RS17455 or BC49_RS07535 or BC49_RS16935 or BC49_RS14050 or (BC49_RS04965 or BC49_RS16935)

4. Hydrolysis of L-alanylglycine, EC 3.4.11.23
   L-alanylglycine + Water <-> L-alanine + Glycine  (cytosol)
   Genes: BC49_RS23685 or BC49_RS18850 or BC49_RS03455 or BC49_RS17455 or BC49_RS07535 or BC49_RS16935 or BC49_RS14050 or (BC49_RS16935 or BC49_RS04965)

5. Hydrolysis of L-alanyl-L-histidine, EC 3.4.11.23
   L-alanyl-L-histidine + Water <-> L-alanine + L-histidine  (cytosol)
   Genes: BC49_RS23685 or BC49_RS18850 or BC49_RS03455 or BC49_RS17455 or BC49_RS07535 or BC49_RS16935 or BC49_RS14050 or (BC49_RS16935 or BC49_RS04965)

6. Hydrolysis of L-alanyl-L-leucine, EC 3.4.11.23
   L-alanyl-L-leucine + Water <-> L-alanine + L-leucine  (cytosol)
   Genes: BC49_RS23685 or BC49_RS18850 or BC49_RS03455 or BC49_RS17455 or BC49_RS07535 or BC49_RS16935 or BC49_RS14050 or (BC49_RS16935 or BC49_RS04965)

7. Hydrolysis of L-alanyl-L-threonine, EC 3.4.11.23
   L-alanyl-L-threonine + Water <-> L-alanine + L-threonine  (cytosol)
   Genes: BC49_RS23685 or BC49_RS18850 or BC49_RS03455 or BC49_RS17455 or BC49_RS07535 or BC49_RS16935 or BC49_RS14050 or (BC49_RS04965 or BC49_RS16935)

8. Hydrolysis of L-methionyl-L-alanine, EC 3.4.11.23
   Water + L-methionyl-L-alanine <-> L-alanine + L-methionine  (cytosol)
   Genes: BC49_RS23685 or BC49_RS18850 or BC49_RS03455 or BC49_RS17455 or BC49_RS07535 or BC49_RS16935 or BC49_RS14050 or (BC49_RS04965 or BC49_RS16935)

9. Hydrolysis of Glycyl-L-methionine, EC 3.4.11.23
   Glycyl-L-methionine + Water <-> Glycine + L-methionine  (cytosol)
   Genes: BC49_RS23685 or BC49_RS18850 or BC49_RS03455 or BC49_RS17455 or BC49_RS07535 or BC49_RS16935 or BC49_RS14050 or (BC49_RS16935 or BC49_RS04965)

10. Hydrolysis of Glycyl-L-asparagine, EC 3.4.11.23
   Glycyl-L-asparagine + Water <-> L-asparagine + Glycine  (cytosol)
   Genes: BC49_RS23685 or BC49_RS18850 or BC49_RS03455 or BC49_RS17455 or BC49_RS07535 or BC49_RS16935 or BC49_RS14050 or (BC49_RS16935 or BC49_RS04965)

11. Hydrolysis of Glycyl-L-aspartate, EC 3.4.11.23
   Glycyl-L-aspartate + Water <-> L-aspartate + Glycine  (cytosol)
   Genes: BC49_RS23685 or BC49_RS18850 or BC49_RS03455 or BC49_RS17455 or BC49_RS07535 or BC49_RS16935 or BC49_RS14050 or (BC49_RS16935 or BC49_RS04965)

12. Hydrolysis of Glycyl-L-glutamine, EC 3.4.11.23
   Glycyl-L-glutamine + Water <-> L-glutamine + Glycine  (cytosol)
   Genes: BC49_RS23685 or BC49_RS18850 or BC49_RS03455 or BC49_RS17455 or BC49_RS07535 or BC49_RS16935 or BC49_RS14050 or (BC49_RS16935 or BC49_RS04965)

13. Hydrolysis of Glycyl-L-glutamate, EC 3.4.11.23
   Glycyl-L-glutamate + Water <-> L-glutamate + Glycine  (cytosol)
   Genes: BC49_RS23685 or BC49_RS18850 or BC49_RS03455 or BC49_RS17455 or BC49_RS07535 or BC49_RS16935 or BC49_RS14050 or (BC49_RS16935 or BC49_RS04965)

14. Hydrolysis of Glycylleucine, EC 3.4.11.2
   Glycylleucine + Water <-> Glycine + L-leucine  (cytosol)
   Genes: BC49_RS23685 or BC49_RS18850 or BC49_RS03455 or BC49_RS17455 or BC49_RS07535 or BC49_RS16935 or BC49_RS14050 or (BC49_RS16935 or BC49_RS04965)

15. Hydrolysis of Glycylphenylalanine, EC 3.4.11.2
   Glycylphenylalanine + Water <-> Glycine + L-phenylalanine  (cytosol)
   Genes: BC49_RS23685 or BC49_RS18850 or BC49_RS03455 or BC49_RS17455 or BC49_RS07535 or BC49_RS16935 or BC49_RS14050 or (BC49_RS04965 or BC49_RS16935)

16. Hydrolysis of Prolylglycine, EC 3.4.13.18
   Glycylproline + Water <-> Glycine + L-proline  (cytosol)
   Genes: BC49_RS23685 or BC49_RS18850 or BC49_RS03455 or BC49_RS17455 or BC49_RS07535 or BC49_RS16935 or BC49_RS14050 or (BC49_RS04965 or BC49_RS16935)

17. Hydrolysis of Glycyl-L-tyrosine, EC 3.4.11.23
   Glycyl-L-tyrosine + Water <-> Glycine + L-tyrosine  (cytosol)
   Genes: BC49_RS23685 or BC49_RS18850 or BC49_RS03455 or BC49_RS17455 or BC49_RS07535 or BC49_RS16935 or BC49_RS14050 or (BC49_RS04965 or BC49_RS16935)

18. Gly-Cys aminopeptidase
   Gly-Cys + Water -> L-cysteine + Glycine  (cytosol)
   Genes: BC49_RS23685 or BC49_RS18850 or BC49_RS03455 or BC49_RS17455 or BC49_RS07535 or BC49_RS16935 or BC49_RS14050 or (BC49_RS04965 or BC49_RS16935)

Subsystem: Peptide metabolism